AGORA2 Streptococcus mitis SK575: Arginine and proline metabolism
Organism: Streptococcus mitis SK575
15 reactions and 20 genes.

1. 5-deoxyadenosine nuclosidase
   5-Deoxyadenosine + Water -> 5-deoxyribose + Adenine  (cytosol)

2. N-acetylornithine carbamoyltransferase, EC 2.1.3.9
   N(2)-acetyl-L-ornithine + Carbamoyl phosphate -> N-Acetyl-L-citrulline + hydrogenphosphate  (cytosol)
   Genes: WP_000986401.1 or WP_000067887.1 or HMPREF1048_RS05295

3. arginine decarboxylase, EC 4.1.1.19
   L-arginine + proton -> agmatinium(2+) + Carbon dioxide  (cytosol)
   Genes: WP_000660992.1 or HMPREF1048_RS11330

4. Agmantine deiminase, EC 3.5.3.12
   agmatinium(2+) + Water -> N-Carbamoylputrescine + Ammonium  (cytosol)
   Genes: WP_000969468.1 or HMPREF1048_RS11310

5. L-Erythro-4-Hydroxyglutamate:2-Oxoglutarate Aminotransferase, EC 2.6.1.1
   2-Oxoglutarate + erythro-4-hydroxy-L-glutamate(1-) -> 4-hydroxy-2-oxoglutarate(2-) + L-glutamate  (cytosol)
   Genes: HMPREF1048_RS10600 or WP_000777772.1

6. glutamate 5-kinase, EC 2.7.2.11
   ATP + L-glutamate -> ADP + L-Glutamate 5-phosphate  (cytosol)
   Genes: 1095736.3.1490.peg

7. Glutamate-5-semialdehyde dehydrogenase, reversible, EC 1.2.1.41
   L-Glutamate 5-phosphate + proton + Nicotinamide adenine dinucleotide phosphate - reduced <-> L-Glutamate 5-semialdehyde + Nicotinamide adenine dinucleotide phosphate + hydrogenphosphate  (cytosol)
   Genes: 1095736.3.1491.peg

8. gamma-glutamyl-gamma aminobutyric acid dehydrogenase, EC 1.2.1.-
   gamma-glutamyl-gamma-butyraldehyde + Water + Nicotinamide adenine dinucleotide phosphate <-> gamma-glutamyl-gamma aminobutyric acid + 2 proton + Nicotinamide adenine dinucleotide phosphate - reduced  (cytosol)
   Genes: HMPREF1048_RS05675 or WP_000542462.1

9. Gamma-glutamyl-gamma aminobutyric acid dehydrogenase, NAD, EC 1.2.1.-
   gamma-glutamyl-gamma-butyraldehyde + Water + Nicotinamide adenine dinucleotide <-> gamma-glutamyl-gamma aminobutyric acid + 2 proton + Nicotinamide adenine dinucleotide - reduced  (cytosol)
   Genes: HMPREF1048_RS05675 or WP_000542462.1

10. methylthioadenosine nucleosidase, EC 3.2.2.16
   5-Methylthioadenosine + Water -> 5-Methylthio-D-ribose + Adenine  (cytosol)
   Genes: HMPREF1048_RS10005 and HMPREF1048_RS10005

11. L-ProlineNADP+ 5-oxidoreductase, EC 1.5.1.2
   Nicotinamide adenine dinucleotide phosphate + L-proline <-> 1-Pyrroline-5-carboxylate + 2 proton + Nicotinamide adenine dinucleotide phosphate - reduced  (cytosol)
   Genes: WP_000689677.1 or HMPREF1048_RS10370

12. L-ProlineNAD+ 5-Oxidoreductase, EC 1.5.1.2, 1.5.99.8
   Nicotinamide adenine dinucleotide + L-proline -> 1-Pyrroline-5-carboxylate + 2 proton + Nicotinamide adenine dinucleotide - reduced  (cytosol)
   Genes: WP_000689677.1 or HMPREF1048_RS10370

13. Spermidine:putrescine 4-aminobutyltransferase
   Putrescine + Spermidine <-> trimethylenediaminium + Homospermidine  (cytosol)
   Genes: WP_000031937.1 or HMPREF1048_RS02930

14. Putrescine:putrescine 4-aminobutyltransferase (ammonia-forming)
   2 Putrescine <-> Homospermidine + Ammonium  (cytosol)
   Genes: HMPREF1048_RS02930 or WP_000031937.1

15. urease, EC 3.5.1.5
   Water + 2 proton + Urea -> Carbon dioxide + 2 Ammonium  (cytosol)
   Genes: HMPREF1048_RS11305 or WP_001246716.1